# 2-Oxocarboxylic acid metabolism - Drosophila virilis
KEGG pathway dvi01210
Organism: Drosophila virilis (Eukaryotes > Animals > Insects > Diptera)
Derived from the reference map by orthology, which does not show that the pathway is active here.
Class: Pathway map

[Citrate cycle, first carbon oxidation, oxaloacetate => 2-oxoglutarate (module M00010, complete in this genome)]
Step 1: Oxaloacetate + Acetyl-CoA => Citrate. Citrate + CoA <=> Acetyl-CoA + H2O + Oxaloacetate (R00351, EC 2.3.3.1). Catalysed by citrate synthase: kdn (6633238).
Step 2: Citrate => Isocitrate. Citrate <=> cis-Aconitate + H2O (R01325, EC 4.2.1.3). Catalysed by aconitate hydratase: mAcon1 (6627470), Irp-1B (6629407), mAcon2 (6630322). Then: Isocitrate <=> cis-Aconitate + H2O (R01900, EC 4.2.1.3). Catalysed by aconitate hydratase: mAcon1, Irp-1B, mAcon2. Alternatively: Citrate <=> Isocitrate (R01324, EC 4.2.1.3). Catalysed by aconitate hydratase: mAcon1, Irp-1B, mAcon2.
Step 3: Isocitrate => 2-Oxoglutarate. Isocitrate + NADP+ <=> Oxalosuccinate + NADPH + H+ (R01899, EC 1.1.1.42). Catalysed by isocitrate dehydrogenase: Idh (6623482). Then: Oxalosuccinate <=> 2-Oxoglutarate + CO2 (R00268, EC 1.1.1.42). Catalysed by isocitrate dehydrogenase: Idh. Alternatively: Isocitrate + NADP+ <=> 2-Oxoglutarate + CO2 + NADPH + H+ (R00267, EC 1.1.1.42). Catalysed by isocitrate dehydrogenase: Idh. Alternatively: Isocitrate + NAD+ <=> 2-Oxoglutarate + CO2 + NADH + H+ (R00709, EC 1.1.1.41). Catalysed by isocitrate dehydrogenase (NAD+): 6623460, 6627213, Idh3b (6631084), Idh3g (6632982), Idh3a (6634673).

[Further reactions]
- 3-Methyl-2-oxobutanoic acid <=> L-Valine. L-Valine + 2-Oxoglutarate <=> 3-Methyl-2-oxobutanoic acid + L-Glutamate (R01214, EC 2.6.1.42). Catalysed by branched-chain amino acid aminotransferase: Bcat (6636142).
- (S)-3-Methyl-2-oxopentanoic acid <=> L-Isoleucine. L-Isoleucine + 2-Oxoglutarate <=> (S)-3-Methyl-2-oxopentanoic acid + L-Glutamate (R02199, EC 2.6.1.42). Catalysed by branched-chain amino acid aminotransferase: Bcat.
- N-Acetylornithine => L-Ornithine. N-Acetylornithine + H2O <=> Acetate + L-Ornithine (R00669, EC 3.5.1.14). Catalysed by aminoacylase: 26531774, 6627508, 6630824, 6630825, 6630956.
- 2-Oxoglutarate <=> L-Glutamate. L-Alanine + 2-Oxoglutarate <=> Pyruvate + L-Glutamate (R00258, EC 2.6.1.2). Catalysed by alanine transaminase: 6636137.
- Links 2-Oxoglutarate + L-Phenylalanine and L-Glutamate + Phenylpyruvate. L-Phenylalanine + 2-Oxoglutarate <=> Phenylpyruvate + L-Glutamate (R00694, EC 2.6.1.1). Catalysed by aspartate aminotransferase, cytoplasmic: 6622057, 6622105, 6624254, Got1 (6627186); aspartate aminotransferase, mitochondrial: Got2 (6628354).
- Links 2-Oxoglutarate + L-Tyrosine and L-Glutamate + 3-(4-Hydroxyphenyl)pyruvate. L-Tyrosine + 2-Oxoglutarate <=> 3-(4-Hydroxyphenyl)pyruvate + L-Glutamate (R00734, EC 2.6.1.1). Catalysed by aspartate aminotransferase, cytoplasmic: 6622057, 6622105, 6624254, Got1; aspartate aminotransferase, mitochondrial: Got2.
- 2-Oxoglutarate => Succinyl-CoA. 2-Oxoglutarate + CoA + NAD+ <=> Succinyl-CoA + CO2 + NADH + H+ (R08549, EC 1.2.1.105). Catalysed by 2-oxoglutarate dehydrogenase E1 component: Ogdh (6622753), 6624668; dihydrolipoyl dehydrogenase: 6624439; 2-oxoglutarate dehydrogenase E2 component (dihydrolipoamide succinyltransferase): 6630414, 6630597.
- 2-Oxoadipate => Glutaryl-CoA. 2-Oxoadipate + CoA + NAD+ <=> Glutaryl-CoA + CO2 + NADH + H+ (R01933, EC 1.2.1.-). Catalysed by dihydrolipoyl dehydrogenase: 6624439; 2-oxoglutarate dehydrogenase E2 component (dihydrolipoamide succinyltransferase): 6630414, 6630597; 2-oxoadipate dehydrogenase E1 component: 6632830.
- Pyruvate => Acetyl-CoA. Pyruvate + CoA + NAD+ <=> Acetyl-CoA + CO2 + NADH + H+ (R00209, EC 1.2.1.104). Catalysed by pyruvate dehydrogenase E1 component subunit alpha: 6627923, 6631721, Pdha (6631722); pyruvate dehydrogenase E1 component subunit beta: Pdhb (6630477); dihydrolipoyl dehydrogenase: 6624439; pyruvate dehydrogenase E2 component (dihydrolipoyllysine-residue acetyltransferase): muc (6628476).
- 3-Methyl-2-oxobutanoic acid => 2-Methylpropanoyl-CoA. 3-Methyl-2-oxobutanoic acid + CoA + NAD+ <=> 2-Methylpropanoyl-CoA + CO2 + NADH + H+ (R01210, EC 1.2.1.25). Catalysed by 2-oxoisovalerate dehydrogenase E1 component subunit alpha: BckdhA (6633002); 2-oxoisovalerate dehydrogenase E1 component subunit beta: BckdhB (6629175); dihydrolipoyl dehydrogenase: 6624439; 2-oxoisovalerate dehydrogenase E2 component (dihydrolipoyl transacylase): Dbct (6634438).
- 2-Oxobutanoate <=> (S)-2-Aminobutanoate. (S)-2-Aminobutanoate + 2-Oxoglutarate <=> 2-Oxobutanoate + L-Glutamate (R10991, EC 2.6.1.42). Catalysed by branched-chain amino acid aminotransferase: Bcat.
- 2-Oxobutanoate <=> (S)-2-Aminobutanoate. L-Alanine + 2-Oxobutanoate <=> Pyruvate + (S)-2-Aminobutanoate (R10992, EC 2.6.1.44). Catalysed by alanine-glyoxylate transaminase / (R)-3-amino-2-methylpropionate-pyruvate transaminase: 6622852.
- (S)-3-Methyl-2-oxopentanoic acid => (S)-2-Methylbutanoyl-CoA. (S)-3-Methyl-2-oxopentanoic acid + CoA + NAD+ <=> (S)-2-Methylbutanoyl-CoA + CO2 + NADH + H+ (R03171, EC 1.2.1.25). Catalysed by 2-oxoisovalerate dehydrogenase E1 component subunit alpha: BckdhA; 2-oxoisovalerate dehydrogenase E1 component subunit beta: BckdhB; dihydrolipoyl dehydrogenase: 6624439; 2-oxoisovalerate dehydrogenase E2 component (dihydrolipoyl transacylase): Dbct.
- Oxaloacetate <=> L-Aspartate. L-Aspartate + 2-Oxoglutarate <=> Oxaloacetate + L-Glutamate (R00355, EC 2.6.1.1). Catalysed by aspartate aminotransferase, cytoplasmic: 6622057, 6622105, 6624254, Got1; aspartate aminotransferase, mitochondrial: Got2.
- 4-Methyl-2-oxopentanoate <=> L-Leucine. L-Leucine + 2-Oxoglutarate <=> 4-Methyl-2-oxopentanoate + L-Glutamate (R01090, EC 2.6.1.42). Catalysed by branched-chain amino acid aminotransferase: Bcat.
- 4-Methyl-2-oxopentanoate => 3-Methylbutanoyl-CoA. 4-Methyl-2-oxopentanoate + CoA + NAD+ <=> 3-Methylbutanoyl-CoA + CO2 + NADH + H+ (R01651, EC 1.2.1.25). Catalysed by 2-oxoisovalerate dehydrogenase E1 component subunit alpha: BckdhA; 2-oxoisovalerate dehydrogenase E1 component subunit beta: BckdhB; dihydrolipoyl dehydrogenase: 6624439; 2-oxoisovalerate dehydrogenase E2 component (dihydrolipoyl transacylase): Dbct.
- L-Alanine <=> Pyruvate. L-Alanine + Glyoxylate <=> Pyruvate + Glycine (R00369, EC 2.6.1.44). Catalysed by alanine-glyoxylate transaminase / (R)-3-amino-2-methylpropionate-pyruvate transaminase: 6622852; alanine-glyoxylate transaminase / serine-glyoxylate transaminase / serine-pyruvate transaminase: Agxt (6633415).
- Links 2-Oxo-5-methylthiopentanoic acid and Homomethionine. 2-Oxo-5-methylthiopentanoic acid + L-Amino acid <=> Homomethionine + 2-Oxo acid (R08622, EC 2.6.1.-). Catalysed by branched-chain amino acid aminotransferase: Bcat.
- Links 2-Oxo-6-methylthiohexanoic acid and Dihomomethionine. 2-Oxo-6-methylthiohexanoic acid + L-Amino acid <=> Dihomomethionine + 2-Oxo acid (R08626, EC 2.6.1.-). Catalysed by branched-chain amino acid aminotransferase: Bcat.

[Modules complete in this genome]
- Citrate cycle, first carbon oxidation, oxaloacetate => 2-oxoglutarate (M00010)
- Citrate cycle, second carbon oxidation, 2-oxoglutarate => oxaloacetate (M00011)
- Pyruvate oxidation, pyruvate => acetyl-CoA (M00307)
